Cardiolipin Biosynthesis CL(i-12:0/i-19:0/i-13:0/a-17:0)[rac] (SMP0470951)

Organism: Homo sapiens
Category: Metabolite Pathway / Metabolic

Description
Cardiolipin (CL) is an important component of the inner mitochondrial membrane where it constitutes about 20% of the total lipid composition. It is essential for the optimal function of numerous enzymes that are involved in mitochondrial energy metabolism (Wikipedia). Cardiolipin biosynthesis occurs mainly in the mitochondria, but there also exists an alternative synthesis route for CDP-diacylglycerol that takes place in the endoplasmic reticulum. This second route may supplement this pathway. All membrane-localized enzymes are coloured dark green in the image. First, dihydroxyacetone phosphate (or glycerone phosphate) from glycolysis is used by the cytosolic enzyme glycerol-3-phosphate dehydrogenase [NAD(+)] to synthesize sn-glycerol 3-phosphate. Second, the mitochondrial outer membrane enzyme glycerol-3-phosphate acyltransferase esterifies an acyl-group to the sn-1 position of sn-glycerol 3-phosphate to form 1-acyl-sn-glycerol 3-phosphate (lysophosphatidic acid or LPA). Third, the enzyme 1-acyl-sn-glycerol-3-phosphate acyltransferase converts LPA into phosphatidic acid (PA or 1,2-diacyl-sn-glycerol 3-phosphate) by esterifying an acyl-group to the sn-2 position of the glycerol backbone. PA is then transferred to the inner mitochondrial membrane to continue cardiolipin synthesis. Fourth, magnesium-dependent phosphatidate cytidylyltransferase catalyzes the conversion of PA into CDP-diacylglycerol. Fifth, CDP-diacylglycerol--glycerol-3-phosphate 3-phosphatidyltransferase synthesizes phosphatidylglycerophosphate (PGP). Sixth, phosphatidylglycerophosphatase and protein-tyrosine phosphatase dephosphorylates PGP to form phosphatidylglycerol (PG). Last, cardiolipin synthase catalyzes the synthesis of cardiolipin by transferring a phosphatidyl group from a second CDP-diacylglycerol to PG. It requires a divalent metal cation cofactor.

References
PMID 16678169, PMID 21173190, PMID 22409430, PMID 16460752, PMID 24549054, PMID 7772607, PMID 14702039, PMID 17974005